# Metabolic pathways - Pistacia vera (pistachio) (part 9 of 13)
KEGG pathway pvy01100
Organism: Pistacia vera (pistachio) (Eukaryotes > Plants > Eudicots > Sumac family)
Projected from a reference pathway through KEGG orthologs, so not all of it need apply to this organism.

## Further reactions
* Mandelonitrile <=> Prunasin. Prunasin + H2O <=> Mandelonitrile + D-Glucose (R02558, EC 3.2.1.21). Catalysed by beta-glucosidase: 116113923, 116114274, 116114302, 116114304, 116114317, 116119844, 116125445, 116126293, 116128054, 116128055, 116129692, 116133208, 116133209, 116133210, 116133211, 116133212, 116133213, 116133219, 116133239, 116133240, 116133241, 116133242, 116133243, 116133244, 116141144; beta-glucosidase: 116105093, 116112485, 116112486, 116116560, 116116599, 116129808, 116136145, 116136213, 116136217, 116145756, 116145764; beta-glucosidase: 116105926, 116105928, 116111336, 116117483, 116117544, 116122332, 116123285, 116123286.
* Prunasin <=> Amygdalin. Prunasin + D-Glucose <=> Amygdalin + H2O (R02985, EC 3.2.1.21). Catalysed by beta-glucosidase: 116113923, 116114274, 116114302, 116114304, 116114317, 116119844, 116125445, 116126293, 116128054, 116128055, 116129692, 116133208, 116133209, 116133210, 116133211, 116133212, 116133213, 116133219, 116133239, 116133240, 116133241, 116133242, 116133243, 116133244, 116141144; beta-glucosidase: 116105093, 116112485, 116112486, 116116560, 116116599, 116129808, 116136145, 116136213, 116136217, 116145756, 116145764; beta-glucosidase: 116105926, 116105928, 116111336, 116117483, 116117544, 116122332, 116123285, 116123286.
* Caffeate <=> Caffeoyl-CoA. ATP + Caffeate + CoA <=> AMP + Diphosphate + Caffeoyl-CoA (R01943, EC 6.2.1.12). Catalysed by 4-coumarate--CoA ligase: 116106366, 116110964, 116115279, 116115888, 116125307, 116126455, 116130147, 116130149, 116131218, 116139604, 116140674, 116140777, 116144996, 116145575.
* Caffeoyl-CoA <=> Eriodictyol chalcone. Caffeoyl-CoA + 3 Malonyl-CoA <=> Eriodictyol chalcone + 4 CoA + 3 CO2 (R07988, EC 2.3.1.74). Catalysed by chalcone synthase: 116105700, 116105809, 116105827, 116105858, 116106083, 116106085, 116106547, 116106555, 116107510, 116107518, 116107528, 116108148, 116113843, 116114587, 116121211, 116126333, 116132577, 116134326, 116139680.
* Eriodictyol <=> Taxifolin. Eriodictyol + 2-Oxoglutarate + Oxygen <=> Taxifolin + Succinate + CO2 (R03640, EC 1.14.11.9). Catalysed by naringenin 3-dioxygenase: 116139362.
* Taxifolin <=> Quercetin. Taxifolin + 2-Oxoglutarate + Oxygen <=> Quercetin + Succinate + CO2 + H2O (R02160, EC 1.14.20.6). Catalysed by flavonol synthase: 116110546, 116110548, 116110558, 116133801, 116145683.
* Isoquercitrin <=> Rutin. Isoquercitrin + UDP-L-rhamnose <=> Rutin + UDP (R04900, EC 2.4.1.159). Catalysed by flavonol-3-O-glucoside L-rhamnosyltransferase: 116144158, 116144201, 116144250.
* Quercetin <=> Isoquercitrin. Isoquercitrin + H2O <=> Quercetin + beta-D-Glucose (R13065, EC 3.2.1.21). Catalysed by beta-glucosidase: 116105093, 116112485, 116112486, 116116560, 116116599, 116129808, 116136145, 116136213, 116136217, 116145756, 116145764; beta-glucosidase: 116105926, 116105928, 116111336, 116117483, 116117544, 116122332, 116123285, 116123286.
* Taxifolin <=> Dihydrokaempferol. Dihydrokaempferol + [Reduced NADPH---hemoprotein reductase] + Oxygen <=> Taxifolin + [Oxidized NADPH---hemoprotein reductase] + H2O (R03124, EC 1.14.14.82). Catalysed by flavonoid 3'-monooxygenase: 116116966, 116134244.
* Dihydrokaempferol <=> cis-3,4-Leucopelargonidin. cis-3,4-Leucopelargonidin + 2-Oxoglutarate + Oxygen <=> Dihydrokaempferol + Succinate + CO2 + H2O (R06540, EC 1.14.20.4). Catalysed by anthocyanidin synthase: 116143357.
* Caffeate <=> Ferulate. S-Adenosyl-L-methionine + Caffeate <=> S-Adenosyl-L-homocysteine + Ferulate (R03366, EC 2.1.1.68). Catalysed by caffeic acid 3-O-methyltransferase / acetylserotonin O-methyltransferase / flavone 3'-O-methyltransferase: 116109069, 116109124, 116109126, 116111931, 116111937, 116116119, 116116634, 116117203, 116120218, 116120219, 116121824, 116125659, 116128982, 116129819, 116135367.
* Ferulate <=> Feruloyl-CoA. ATP + Ferulate + CoA <=> AMP + Diphosphate + Feruloyl-CoA (R02194, EC 6.2.1.12). Catalysed by 4-coumarate--CoA ligase: 116106366, 116110964, 116115279, 116115888, 116125307, 116126455, 116130147, 116130149, 116131218, 116139604, 116140674, 116140777, 116144996, 116145575.
* 5-Hydroxyferuloyl-CoA <=> 5-Hydroxyconiferaldehyde. 5-Hydroxyferuloyl-CoA + NADPH + H+ <=> 5-Hydroxyconiferaldehyde + CoA + NADP+ (R06569, EC 1.2.1.44). Catalysed by cinnamoyl-CoA reductase: 116113294, 116132019, 116132020, 116132193, 116132533, 116132534, 116143362.
* 5-Hydroxyferuloyl-CoA <=> Sinapoyl-CoA. 5-Hydroxyferuloyl-CoA + S-Adenosyl-L-methionine <=> Sinapoyl-CoA + S-Adenosyl-L-homocysteine (R06578, EC 2.1.1.104). Catalysed by caffeoyl-CoA O-methyltransferase: 116110320, 116114687, 116121984, 116139250, 116139251.
* Sinapoyl-CoA <=> Sinapoyl aldehyde. Sinapoyl aldehyde + CoA + NADP+ <=> Sinapoyl-CoA + NADPH + H+ (R02220, EC 1.2.1.44). Catalysed by cinnamoyl-CoA reductase: 116113294, 116132019, 116132020, 116132193, 116132533, 116132534, 116143362.
* Ferulate <=> 5-Hydroxyferulic acid. Ferulate + NADPH + H+ + Oxygen <=> 5-Hydroxyferulic acid + NADP+ + H2O (R07440, EC 1.14.13.-). Catalysed by ferulate-5-hydroxylase: 116130113, 116145626, 116145627.
* 5-Hydroxyferulic acid <=> Sinapate. S-Adenosyl-L-methionine + 5-Hydroxyferulic acid <=> S-Adenosyl-L-homocysteine + Sinapate (R02379, EC 2.1.1.68). Catalysed by caffeic acid 3-O-methyltransferase / acetylserotonin O-methyltransferase / flavone 3'-O-methyltransferase: 116109069, 116109124, 116109126, 116111931, 116111937, 116116119, 116116634, 116117203, 116120218, 116120219, 116121824, 116125659, 116128982, 116129819, 116135367.
* Sinapate <=> Sinapoyl-CoA. ATP + Sinapate + CoA <=> AMP + Diphosphate + Sinapoyl-CoA (R02221, EC 6.2.1.12). Catalysed by 4-coumarate--CoA ligase: 116106366, 116110964, 116115279, 116115888, 116125307, 116126455, 116130147, 116130149, 116131218, 116139604, 116140674, 116140777, 116144996, 116145575.
* 5-Hydroxyferulic acid <=> 5-Hydroxyferuloyl-CoA. 5-Hydroxyferulic acid + CoA + ATP <=> 5-Hydroxyferuloyl-CoA + AMP + Diphosphate (R06583, EC 6.2.1.12). Catalysed by 4-coumarate--CoA ligase: 116106366, 116110964, 116115279, 116115888, 116125307, 116126455, 116130147, 116130149, 116131218, 116139604, 116140674, 116140777, 116144996, 116145575.
* 4-Coumaryl alcohol <=> p-Hydroxyphenyl lignin (R04007, EC 1.11.1.7). Catalysed by peroxidase: 116105558, 116105569, 116106327, 116106380, 116106490, 116106492, 116106698, 116106714, 116107307, 116108399, 116108794, 116108830, 116108905, 116109798, 116110106, 116110208, 116110421, 116110583, 116110699, 116110860, 116111538, 116111773, 116112108, 116112550, 116112560, 116112563, 116113407, 116113408, 116113454, 116114507, 116115217, 116116698, 116116906, 116117129, 116117161, 116117168, 116117427, 116118019, 116118957, 116119497, 116120842, 116121881, 116121932, 116122925, 116122940, 116122945, 116122971, 116122972, 116122975, 116123924, 116124163, 116124168, 116124186, 116125033, 116125176, 116126041, 116126050, 116126066, 116126072, 116127404, 116127614, 116128438, 116129165, 116129176, 116129685, 116129890, 116129931, 116130960, 116132268, 116133102, 116133374, 116134091, 116134095, 116134405, 116134878, 116135689, 116136102, 116136507, 116137102, 116137526, 116138343, 116139230, 116141101, 116141271, 116141475, 116142003, 116143315, 116144054, 116145576, 116145579, 116145811, 116146147, 116146590; peroxiredoxin 6: 116114468.
* 5-O-Caffeoylshikimic acid <=> Caffeate. 5-O-Caffeoylshikimic acid + H2O <=> Caffeate + Shikimate (R10701, EC 3.1.1.-). Catalysed by caffeoylshikimate esterase: 116112258, 116112272, 116114248, 116114441, 116119840, 116138855, 116140826, 116140838.
* Coniferyl alcohol <=> Guaiacyl lignin (R02596, EC 1.11.1.7). Catalysed by peroxidase: 116105558, 116105569, 116106327, 116106380, 116106490, 116106492, 116106698, 116106714, 116107307, 116108399, 116108794, 116108830, 116108905, 116109798, 116110106, 116110208, 116110421, 116110583, 116110699, 116110860, 116111538, 116111773, 116112108, 116112550, 116112560, 116112563, 116113407, 116113408, 116113454, 116114507, 116115217, 116116698, 116116906, 116117129, 116117161, 116117168, 116117427, 116118019, 116118957, 116119497, 116120842, 116121881, 116121932, 116122925, 116122940, 116122945, 116122971, 116122972, 116122975, 116123924, 116124163, 116124168, 116124186, 116125033, 116125176, 116126041, 116126050, 116126066, 116126072, 116127404, 116127614, 116128438, 116129165, 116129176, 116129685, 116129890, 116129931, 116130960, 116132268, 116133102, 116133374, 116134091, 116134095, 116134405, 116134878, 116135689, 116136102, 116136507, 116137102, 116137526, 116138343, 116139230, 116141101, 116141271, 116141475, 116142003, 116143315, 116144054, 116145576, 116145579, 116145811, 116146147, 116146590; peroxiredoxin 6: 116114468.
* Sinapyl alcohol <=> Syringyl lignin (R03919, EC 1.11.1.7). Catalysed by peroxidase: 116105558, 116105569, 116106327, 116106380, 116106490, 116106492, 116106698, 116106714, 116107307, 116108399, 116108794, 116108830, 116108905, 116109798, 116110106, 116110208, 116110421, 116110583, 116110699, 116110860, 116111538, 116111773, 116112108, 116112550, 116112560, 116112563, 116113407, 116113408, 116113454, 116114507, 116115217, 116116698, 116116906, 116117129, 116117161, 116117168, 116117427, 116118019, 116118957, 116119497, 116120842, 116121881, 116121932, 116122925, 116122940, 116122945, 116122971, 116122972, 116122975, 116123924, 116124163, 116124168, 116124186, 116125033, 116125176, 116126041, 116126050, 116126066, 116126072, 116127404, 116127614, 116128438, 116129165, 116129176, 116129685, 116129890, 116129931, 116130960, 116132268, 116133102, 116133374, 116134091, 116134095, 116134405, 116134878, 116135689, 116136102, 116136507, 116137102, 116137526, 116138343, 116139230, 116141101, 116141271, 116141475, 116142003, 116143315, 116144054, 116145576, 116145579, 116145811, 116146147, 116146590; peroxiredoxin 6: 116114468.
* 2,3-Bisphospho-D-glycerate <=> 2-Phospho-D-glycerate. 2,3-Bisphospho-D-glycerate + H2O <=> 2-Phospho-D-glycerate + Orthophosphate (R09532, EC 3.1.3.80). Catalysed by multiple inositol-polyphosphate phosphatase / 2,3-bisphosphoglycerate 3-phosphatase: 116106184.
* D-Fructose 6-phosphate <=> D-Fructose 1,6-bisphosphate. Diphosphate + D-Fructose 6-phosphate <=> Orthophosphate + D-Fructose 1,6-bisphosphate (R00764, EC 2.7.1.90). Catalysed by diphosphate-dependent phosphofructokinase: 116128649, 116134789, 116137906.
* D-Ribulose 5-phosphate <=> D-Ribulose. ATP + D-Ribulose <=> ADP + D-Ribulose 5-phosphate (R01526, EC 2.7.1.47). Catalysed by D-ribulokinase: 116112348; D-ribulokinase: 116130006.
* GTP <=> GMP. GTP + H2O <=> GMP + Diphosphate (R00426, EC 3.6.1.9). Catalysed by ectonucleotide pyrophosphatase/phosphodiesterase family member 1/3: 116110307, 116110319.
* GMP <=> GDP. GDP + H2O <=> GMP + Orthophosphate (R00328, EC 3.6.1.5). Catalysed by apyrase: 116106057, 116132828; apyrase: 116120713.
* GDP <=> GTP. GTP + H2O <=> GDP + Orthophosphate (R00335, EC 3.6.1.5). Catalysed by apyrase: 116106057, 116132828; apyrase: 116120713.
* GTP <=> Guanosine 3'-diphosphate 5'-triphosphate. ATP + GTP <=> AMP + Guanosine 3'-diphosphate 5'-triphosphate (R00429, EC 2.7.6.5). Catalysed by GTP pyrophosphokinase: 116120239, 116144506, 116146708.
* Guanosine 3'-diphosphate 5'-triphosphate <=> Guanosine 3',5'-bis(diphosphate). Guanosine 3'-diphosphate 5'-triphosphate + H2O <=> Guanosine 3',5'-bis(diphosphate) + Orthophosphate (R03409, EC 3.6.1.11). Catalysed by exopolyphosphatase: 116141012.
* GDP <=> GTP. GTP + Pyruvate <=> GDP + Phosphoenolpyruvate (R00430, EC 2.7.1.40). Catalysed by pyruvate kinase: 116106910, 116107206, 116110196, 116120306, 116120382, 116123136, 116126782, 116128338, 116131132, 116133304, 116134620, 116136952.
* GTP <=> 3',5'-Cyclic GMP. GTP <=> 3',5'-Cyclic GMP + Diphosphate (R00434, EC 4.6.1.2). Catalysed by phytosulfokine receptor 1: 116113984, 116113986; leucine-rich repeat receptor-like protein kinase PEPR: 116140768, 116144728; guanylate cyclase: 116132497.
* Guanine <=> GMP. GMP + Diphosphate <=> Guanine + 5-Phospho-alpha-D-ribose 1-diphosphate (R01229, EC 2.4.2.8). Catalysed by hypoxanthine phosphoribosyltransferase: 116109939.
* Guanosine <=> Xanthosine. Guanosine + H2O <=> Xanthosine + Ammonia (R02145, EC 3.5.4.15). Catalysed by guanosine deaminase: 116144483, 116144492.
* Xanthine <=> Xanthosine 5'-phosphate. Xanthosine 5'-phosphate + Diphosphate <=> Xanthine + 5-Phospho-alpha-D-ribose 1-diphosphate (R02142, EC 2.4.2.8). Catalysed by hypoxanthine phosphoribosyltransferase: 116109939.
* Xanthosine 5'-phosphate <=> Xanthosine. Xanthosine 5'-phosphate + H2O <=> Xanthosine + Orthophosphate (R02719, EC 3.1.3.5). Catalysed by 5'/3'-nucleotidase: 116110900, 116119692, 116119697, 116133945.
* 1,7-Dimethylxanthine <=> 1,7-Dimethyluric acid. 1,7-Dimethylxanthine + Oxygen + H2O <=> 1,7-Dimethyluric acid + Hydrogen peroxide (R07977, EC 1.17.3.2). Catalysed by xanthine dehydrogenase/oxidase: 116140064.
* 7-Methylxanthine <=> Theobromine. S-Adenosyl-L-methionine + 7-Methylxanthine <=> S-Adenosyl-L-homocysteine + Theobromine (R07919, EC 2.1.1.160). Catalysed by caffeine synthase: 116107988, 116113607.
* Theobromine <=> Caffeine. S-Adenosyl-L-methionine + Theobromine <=> S-Adenosyl-L-homocysteine + Caffeine (R07920, EC 2.1.1.160). Catalysed by caffeine synthase: 116107988, 116113607.
* dGTP <=> dGMP. dGTP + H2O <=> dGMP + Diphosphate (R01855, EC 3.6.1.-). Catalysed by XTP/dITP diphosphohydrolase: 116108226.
* Deoxyguanosine <=> dGMP. dGMP + H2O <=> Deoxyguanosine + Orthophosphate (R01968, EC 3.1.3.5, 3.1.3.89). Catalysed by 5'/3'-nucleotidase: 116110900, 116119692, 116119697, 116133945; 5'-deoxynucleotidase: 116132155, 116143756.
* Dihydrofolate <=> Folate. Dihydrofolate + NAD+ <=> Folate + NADH + H+ (R02235, EC 1.5.1.3). Catalysed by dihydrofolate reductase / thymidylate synthase: 116127617.
* Folate <=> Tetrahydrofolate. Tetrahydrofolate + 2 NAD+ <=> Folate + 2 NADH + 2 H+ (R00937, EC 1.5.1.3). Catalysed by dihydrofolate reductase / thymidylate synthase: 116127617.
* Tetrahydrofolate <=> 10-Formyltetrahydrofolate. 10-Formyltetrahydrofolate + H2O <=> Formate + Tetrahydrofolate (R00944, EC 3.5.1.10). Catalysed by formyltetrahydrofolate deformylase: 116120799.
* Folinic acid <=> 5,10-Methenyltetrahydrofolate. ATP + Folinic acid + H+ <=> ADP + Orthophosphate + 5,10-Methenyltetrahydrofolate (R02301, EC 6.3.3.2). Catalysed by 5-formyltetrahydrofolate cyclo-ligase: 116110991, 116116187, 116136203, 116146531.
* Tetrahydrofolate <=> 10-Formyltetrahydrofolate. L-Methionyl-tRNA + 10-Formyltetrahydrofolate <=> Tetrahydrofolate + N-Formylmethionyl-tRNA (R03940, EC 2.1.2.9). Catalysed by methionyl-tRNA formyltransferase: 116117570.
* Tetrahydrofolate <=> 5,10-Methenyltetrahydrofolate. 5'-Phosphoribosylglycinamide + 5,10-Methenyltetrahydrofolate + H2O <=> 5'-Phosphoribosyl-N-formylglycinamide + Tetrahydrofolate (R04326, EC 2.1.2.2). Catalysed by phosphoribosylglycinamide formyltransferase: 116137609.
* Folate <=> Tetrahydrofolate. Tetrahydrofolate + 2 NADP+ <=> Folate + 2 NADPH + 2 H+ (R00940, EC 1.5.1.3). Catalysed by dihydrofolate reductase / thymidylate synthase: 116127617.
* Dihydrofolate <=> Folate. Dihydrofolate + NADP+ <=> Folate + NADPH + H+ (R02236, EC 1.5.1.3). Catalysed by dihydrofolate reductase / thymidylate synthase: 116127617.
* Methanethiol <=> Hydrogen sulfide. Methanethiol + Oxygen + H2O <=> Hydrogen sulfide + Formaldehyde + Hydrogen peroxide (R01851, EC 1.8.3.4). Catalysed by methanethiol oxidase: 116131732.
* Sulfate <=> Adenylyl sulfate. ADP + Sulfate <=> Orthophosphate + Adenylyl sulfate (R00530, EC 2.7.7.5). Catalysed by sulfate adenylyltransferase (ADP) / adenylylsulfatase: 116106281.
* ADP <=> AMP. ADP + H2O <=> AMP + Orthophosphate (R00122, EC 3.6.1.5). Catalysed by apyrase: 116106057, 116132828; apyrase: 116120713.
* AMP <=> Adenosine. ATP + Adenosine <=> ADP + AMP (R00185, EC 2.7.1.20). Catalysed by adenosine kinase: 116114320, 116114353, 116115314, 116144399.
* AMP <=> Adenine. AMP + Diphosphate <=> Adenine + 5-Phospho-alpha-D-ribose 1-diphosphate (R00190, EC 2.4.2.7). Catalysed by adenine phosphoribosyltransferase: 116112853, 116129029, 116130995, 116138163, 116146170, 116146184.
* ATP <=> AMP. ATP + H2O <=> AMP + Diphosphate (R00087, EC 3.6.1.9). Catalysed by ectonucleotide pyrophosphatase/phosphodiesterase family member 1/3: 116110307, 116110319.
* dATP <=> dADP. dATP + Pyruvate <=> dADP + Phosphoenolpyruvate (R01138, EC 2.7.1.40). Catalysed by pyruvate kinase: 116106910, 116107206, 116110196, 116120306, 116120382, 116123136, 116126782, 116128338, 116131132, 116133304, 116134620, 116136952.
* dADP <=> dAMP. ATP + dAMP <=> ADP + dADP (R01547, EC 2.7.4.3). Catalysed by adenylate kinase: 116107881, 116107962, 116111518, 116115085, 116119488, 116119490, 116122139, 116126445, 116140787; adenylate kinase: 116114418, 116114421.
* dAMP <=> Deoxyadenosine. dAMP + H2O <=> Deoxyadenosine + Orthophosphate (R02088, EC 3.1.3.5, 3.1.3.89). Catalysed by 5'/3'-nucleotidase: 116110900, 116119692, 116119697, 116133945; 5'-deoxynucleotidase: 116132155, 116143756.
* Sulfate <=> Adenylyl sulfate. Adenylyl sulfate + H2O <=> AMP + Sulfate (R00531, EC 3.6.2.1). Catalysed by sulfate adenylyltransferase (ADP) / adenylylsulfatase: 116106281.
* Sulfite <=> Sulfate. Sulfite + Oxygen + H2O <=> Sulfate + Hydrogen peroxide (R00533, EC 1.8.3.1). Catalysed by sulfite oxidase: 116110483.
* S-Sulfanylglutathione <=> Sulfite. S-Sulfanylglutathione + Oxygen + H2O <=> Glutathione + Sulfite (R08678, EC 1.13.11.18). Catalysed by sulfur dioxygenase: 116140571.
* L-Methionine <=> Methanethiol. L-Methionine + H2O <=> Methanethiol + Ammonia + 2-Oxobutanoate (R00654, EC 4.4.1.11). Catalysed by methionine-gamma-lyase: 116120893.
* L-Methionine <=> 4-Methylthio-2-oxobutanoic acid. L-Methionine + Indolepyruvate <=> 4-Methylthio-2-oxobutanoic acid + L-Tryptophan (R12055, EC 2.6.1.-). Catalysed by aromatic aminotransferase: 116118149, 116140107.
* Phytyl diphosphate <=> Geranylgeranyl diphosphate. Geranylgeranyl diphosphate + 3 H+ + 3 NADPH <=> Phytyl diphosphate + 3 NADP+ (R02063, EC 1.3.1.83). Catalysed by geranylgeranyl diphosphate/geranylgeranyl-bacteriochlorophyllide a reductase: 116122320, 116134344.
* 1-(5'-Phosphoribosyl)-5-amino-4-imidazolecarboxamide <=> 5-Amino-4-imidazolecarboxyamide. 1-(5'-Phosphoribosyl)-5-amino-4-imidazolecarboxamide + Diphosphate <=> 5-Amino-4-imidazolecarboxyamide + 5-Phospho-alpha-D-ribose 1-diphosphate (R04378, EC 2.4.2.7). Catalysed by adenine phosphoribosyltransferase: 116112853, 116129029, 116130995, 116138163, 116146170, 116146184.
* IMP <=> Hypoxanthine. IMP + Diphosphate <=> Hypoxanthine + 5-Phospho-alpha-D-ribose 1-diphosphate (R01132, EC 2.4.2.8). Catalysed by hypoxanthine phosphoribosyltransferase: 116109939.
* Dimethylallyl diphosphate <=> tRNA containing 6-isopentenyladenosine. Dimethylallyl diphosphate + tRNA adenine <=> Diphosphate + tRNA containing 6-isopentenyladenosine (R01122, EC 2.5.1.75). Catalysed by tRNA dimethylallyltransferase: 116129068, 116142898.
* Dimethylallyl diphosphate <=> Isopentenyladenosine-5'-triphosphate. Dimethylallyl diphosphate + ATP <=> Isopentenyladenosine-5'-triphosphate + Diphosphate (R08051, EC 2.5.1.112). Catalysed by adenylate dimethylallyltransferase (cytokinin synthase): 116114223, 116122022, 116125461, 116132356, 116146309.
* Isopentenyladenosine-5'-triphosphate <=> trans-Zeatin riboside triphosphate. Isopentenyladenosine-5'-triphosphate + [Reduced NADPH---hemoprotein reductase] + Oxygen <=> trans-Zeatin riboside triphosphate + [Oxidized NADPH---hemoprotein reductase] + H2O (R08053). Catalysed by cytokinin trans-hydroxylase: 116112537, 116115755.
* 3-Methyl-2-oxobutanoic acid <=> [Dihydrolipoyllysine-residue (2-methylpropanoyl)transferase] S-(2-methylpropanoyl)dihydrolipoyllysine. 3-Methyl-2-oxobutanoic acid + Enzyme N6-(lipoyl)lysine <=> [Dihydrolipoyllysine-residue (2-methylpropanoyl)transferase] S-(2-methylpropanoyl)dihydrolipoyllysine + CO2 (R01701, EC 1.2.4.4). Catalysed by 2-oxoisovalerate dehydrogenase E1 component subunit alpha: 116117190, 116140362; 2-oxoisovalerate dehydrogenase E1 component subunit beta: 116107125.
* 2-Oxobutanoate <=> 2-(alpha-Hydroxypropyl)thiamine diphosphate. 2-Oxobutanoate + Thiamin diphosphate <=> 2-(alpha-Hydroxypropyl)thiamine diphosphate + CO2 (R10996, EC 1.2.4.4). Catalysed by 2-oxoisovalerate dehydrogenase E1 component subunit alpha: 116117190, 116140362; 2-oxoisovalerate dehydrogenase E1 component subunit beta: 116107125.
* 2-(alpha-Hydroxypropyl)thiamine diphosphate <=> Enzyme N6-(S-propyldihydrolipoyl)lysine. 2-(alpha-Hydroxypropyl)thiamine diphosphate + Enzyme N6-(lipoyl)lysine <=> Enzyme N6-(S-propyldihydrolipoyl)lysine + Thiamin diphosphate (R10997, EC 1.2.4.4). Catalysed by 2-oxoisovalerate dehydrogenase E1 component subunit alpha: 116117190, 116140362; 2-oxoisovalerate dehydrogenase E1 component subunit beta: 116107125.
* (S)-3-Methyl-2-oxopentanoic acid <=> [Dihydrolipoyllysine-residue (2-methylpropanoyl)transferase] S-(2-methylbutanoyl)dihydrolipoyllysine. (S)-3-Methyl-2-oxopentanoic acid + Enzyme N6-(lipoyl)lysine <=> [Dihydrolipoyllysine-residue (2-methylpropanoyl)transferase] S-(2-methylbutanoyl)dihydrolipoyllysine + CO2 (R04225, EC 1.2.4.4). Catalysed by 2-oxoisovalerate dehydrogenase E1 component subunit alpha: 116117190, 116140362; 2-oxoisovalerate dehydrogenase E1 component subunit beta: 116107125.
* (S)-2-Methylbutanoyl-CoA <=> [Dihydrolipoyllysine-residue (2-methylpropanoyl)transferase] S-(2-methylbutanoyl)dihydrolipoyllysine. (S)-2-Methylbutanoyl-CoA + Enzyme N6-(dihydrolipoyl)lysine <=> CoA + [Dihydrolipoyllysine-residue (2-methylpropanoyl)transferase] S-(2-methylbutanoyl)dihydrolipoyllysine (R03174, EC 2.3.1.168). Catalysed by 2-oxoisovalerate dehydrogenase E2 component (dihydrolipoyl transacylase): 116135632.
* alpha-D-Glucose <=> D-Fructose (R00878, EC 5.3.1.5). Catalysed by xylose isomerase: 116135546, 116140594.
* D-Fructose <=> D-Fructose 6-phosphate. ATP + D-Fructose <=> ADP + D-Fructose 6-phosphate (R00760, EC 2.7.1.1, 2.7.1.4). Catalysed by hexokinase: 116104887, 116108526, 116113731, 116134170, 116134171, 116141851, 116142495; fructokinase: 116117911, 116121898, 116121900, 116135378, 116145467.
* D-Fructose 1-phosphate <=> Glycerone phosphate. D-Fructose 1-phosphate <=> Glycerone phosphate + D-Glyceraldehyde (R02568, EC 4.1.2.13). Catalysed by fructose-bisphosphate aldolase, class I: 116111853, 116124014, 116130096, 116132314, 116133944.
* alpha-D-Glucose <=> beta-D-Glucose (R01602, EC 5.1.3.3). Catalysed by aldose 1-epimerase: 116127644, 116140475, 116140479, 116146026, 116146028.
* beta-D-Glucose <=> beta-D-Glucose 6-phosphate. ATP + beta-D-Glucose <=> ADP + beta-D-Glucose 6-phosphate (R01600, EC 2.7.1.1). Catalysed by hexokinase: 116104887, 116108526, 116113731, 116134170, 116134171, 116141851, 116142495.
* CTP <=> CMP. CTP + H2O <=> CMP + Diphosphate (R00515, EC 3.6.1.9). Catalysed by ectonucleotide pyrophosphatase/phosphodiesterase family member 1/3: 116110307, 116110319.
* CMP <=> Cytidine. CMP + H2O <=> Cytidine + Orthophosphate (R00511, EC 3.1.3.5, 3.1.3.91). Catalysed by 5'/3'-nucleotidase: 116110900, 116119692, 116119697, 116133945; 7-methylguanosine nucleotidase: 116117010.
* Cytidine <=> Uridine. Cytidine + H2O <=> Uridine + Ammonia (R01878, EC 3.5.4.5). Catalysed by cytidine deaminase: 116110290.
* Uridine <=> Uracil. Uridine + H2O <=> Uracil + D-Ribose (R01080, EC 3.2.2.3). Catalysed by uridine nucleosidase: 116130513, 116131126.
* Malonate <=> Malonyl-CoA. ATP + Malonate + CoA <=> AMP + Diphosphate + Malonyl-CoA (R12300, EC 6.2.1.76, 6.2.1.-). Catalysed by malonyl-CoA/methylmalonyl-CoA synthetase: 116136235.
* Uracil <=> Pseudouridine 5'-phosphate. Uracil + D-Ribose 5-phosphate <=> Pseudouridine 5'-phosphate + H2O (R01055, EC 4.2.1.70). Catalysed by pseudouridylate synthase: 116135630.
* CMP <=> Cytidine. ATP + Cytidine <=> ADP + CMP (R00513, EC 2.7.1.48). Catalysed by uridine kinase: 116110394, 116111852, 116115273, 116118294, 116118302, 116130947, 116132113, 116136495.
* CMP <=> Cytidine. UTP + Cytidine <=> UDP + CMP (R00516). Catalysed by uridine kinase: 116110394, 116111852, 116115273, 116118294, 116118302, 116130947, 116132113, 116136495.
* CMP <=> Cytidine. GTP + Cytidine <=> GDP + CMP (R00517, EC 2.7.1.48). Catalysed by uridine kinase: 116110394, 116111852, 116115273, 116118294, 116118302, 116130947, 116132113, 116136495.
* CMP <=> Cytidine. dATP + Cytidine <=> dADP + CMP (R01548). Catalysed by uridine kinase: 116110394, 116111852, 116115273, 116118294, 116118302, 116130947, 116132113, 116136495.
* CMP <=> Cytidine. dGTP + Cytidine <=> dGDP + CMP (R02091). Catalysed by uridine kinase: 116110394, 116111852, 116115273, 116118294, 116118302, 116130947, 116132113, 116136495.
* CMP <=> Cytidine. dCTP + Cytidine <=> dCDP + CMP (R02371). Catalysed by uridine kinase: 116110394, 116111852, 116115273, 116118294, 116118302, 116130947, 116132113, 116136495.
* CMP <=> Cytidine. dUTP + Cytidine <=> dUDP + CMP (R02372). Catalysed by uridine kinase: 116110394, 116111852, 116115273, 116118294, 116118302, 116130947, 116132113, 116136495.
* CTP <=> CDP. CTP + H2O <=> CDP + Orthophosphate (R00569, EC 3.6.1.5). Catalysed by apyrase: 116106057, 116132828; apyrase: 116120713.
* CDP <=> CMP. ATP + CMP <=> ADP + CDP (R00512, EC 2.7.4.14). Catalysed by UMP-CMP kinase: 116124287, 116126596, 116135988, 116137790, 116137791.
* CDP <=> CMP. CDP + H2O <=> CMP + Orthophosphate (R00514, EC 3.6.1.5). Catalysed by apyrase: 116106057, 116132828; apyrase: 116120713.
* dCTP <=> dCMP. dCTP + H2O <=> dCMP + Diphosphate (R01668, EC 3.6.1.12). Catalysed by dCTP diphosphatase: 116107741, 116112979, 116121545, 116124394.
* UTP <=> UDP. UTP + H2O <=> UDP + Orthophosphate (R00159, EC 3.6.1.5). Catalysed by apyrase: 116106057, 116132828; apyrase: 116120713.
* dUDP <=> dUMP. ATP + dUMP <=> ADP + dUDP (R02098, EC 2.7.4.9). Catalysed by dTMP kinase: 116107722, 116111465, 116128511.
* dUMP <=> dCMP. dCMP + H2O <=> dUMP + Ammonia (R01663, EC 3.5.4.12). Catalysed by dCMP deaminase: 116138379.
* Cadaverine <=> 5-Aminopentanal. Cadaverine + H2O + Oxygen <=> 5-Aminopentanal + Ammonia + Hydrogen peroxide (R06740, EC 1.4.3.21). Catalysed by primary-amine oxidase: 116113826, 116118600, 116119612, 116119681, 116125398, 116125409, 116128760, 116130502, 116130520, 116144840.
* L-Pipecolate <=> Delta1-Piperideine-2-carboxylate. L-Pipecolate + NAD+ <=> Delta1-Piperideine-2-carboxylate + NADH + H+ (R02201, EC 1.5.1.1). Catalysed by 1-piperideine-2-carboxylate/1-pyrroline-2-carboxylate reductase [NAD(P)H]: 116127940.
* (S)-2,3,4,5-Tetrahydropyridine-2-carboxylate <=> L-Pipecolate. L-Pipecolate + Oxygen <=> (S)-2,3,4,5-Tetrahydropyridine-2-carboxylate + Hydrogen peroxide (R02204, EC 1.5.3.7). Catalysed by sarcosine oxidase / L-pipecolate oxidase: 116134830.
* L-Serine <=> D-Serine (R00589, EC 5.1.1.18). Catalysed by serine racemase: 116136922.
* L-Serine <=> 5,10-Methylenetetrahydromethanopterin. L-Serine + 5,6,7,8-Tetrahydromethanopterin <=> 5,10-Methylenetetrahydromethanopterin + Glycine + H2O (R09099, EC 2.1.2.1). Catalysed by glycine hydroxymethyltransferase: 116110050, 116123294, 116124778, 116131490, 116136957, 116137681, 116140086, 116143940.
* Chitin <=> N-Acetyl-D-glucosamine. Chitin + H2O <=> N-Acetyl-D-glucosamine + Chitin (R01206, EC 3.2.1.14). Catalysed by chitinase: 116106897, 116114528, 116114538, 116114540, 116116219, 116116220, 116116240, 116119006, 116119013, 116122993, 116124694, 116125854, 116125855, 116125885, 116125908, 116126079, 116126218, 116126226, 116126227, 116130027, 116131027, 116131029, 116131072, 116136975, 116137076, 116138937, 116140819, 116140840, 116143600, 116143794; basic endochitinase B: 116134474, 116134478, 116134480, 116134481.
* Chitin <=> Chitobiose. Chitin + H2O <=> Chitobiose + Chitin (R02334, EC 3.2.1.14). Catalysed by chitinase: 116106897, 116114528, 116114538, 116114540, 116116219, 116116220, 116116240, 116119006, 116119013, 116122993, 116124694, 116125854, 116125855, 116125885, 116125908, 116126079, 116126218, 116126226, 116126227, 116130027, 116131027, 116131029, 116131072, 116136975, 116137076, 116138937, 116140819, 116140840, 116143600, 116143794; basic endochitinase B: 116134474, 116134478, 116134480, 116134481.
* Chitobiose <=> N-Acetyl-D-glucosamine. Chitobiose + H2O <=> 2 N-Acetyl-D-glucosamine (R00022, EC 3.2.1.52). Catalysed by hexosaminidase: 116112265, 116125770, 116125794, 116146532.
* Uroporphyrinogen I <=> Coproporphyrinogen I. Uroporphyrinogen I <=> Coproporphyrinogen I + 4 CO2 (R04972, EC 4.1.1.37). Catalysed by uroporphyrinogen decarboxylase: 116109283, 116129680.
* Protoporphyrin <=> Magnesium protoporphyrin. ATP + Protoporphyrin + Magnesium cation + H2O <=> ADP + Orthophosphate + Magnesium protoporphyrin + 2 H+ (R03877, EC 6.6.1.1). Catalysed by magnesium chelatase subunit H: 116121027; magnesium chelatase subunit D: 116141420; magnesium chelatase subunit I: 116133725, 116146887.
* Magnesium protoporphyrin <=> Magnesium protoporphyrin monomethyl ester. S-Adenosyl-L-methionine + Magnesium protoporphyrin <=> S-Adenosyl-L-homocysteine + Magnesium protoporphyrin monomethyl ester (R04237, EC 2.1.1.11). Catalysed by magnesium-protoporphyrin O-methyltransferase: 116135683, 116135684.
* Links NADPH + Magnesium protoporphyrin monomethyl ester and NADP+ + Divinylprotochlorophyllide. Magnesium protoporphyrin monomethyl ester + 3 NADPH + 3 H+ + 3 Oxygen <=> Divinylprotochlorophyllide + 3 NADP+ + 5 H2O (R10068, EC 1.14.13.81). Catalysed by magnesium-protoporphyrin IX monomethyl ester (oxidative) cyclase: 116138854.
